Nucleotide metabolism - Candidatus Xianfuyuplasma coldseepsis
KEGG pathway xcl01232
Organism: Candidatus Xianfuyuplasma coldseepsis (Prokaryotes > Bacteria > Mycoplasmatota > Xianfuyuplasma)
Derived from the reference map by orthology, which does not show that the pathway is active here.
Class: Pathway map

Guanine ribonucleotide biosynthesis, IMP => GDP,GTP (module M00050, partly present)
1. IMP => Xanthosine 5'-phosphate. IMP + NAD+ + H2O <=> Xanthosine 5'-phosphate + NADH + H+ (R01130, EC 1.1.1.205). Catalysed by IMP dehydrogenase: guaB (G4Z02_04560).
2. Xanthosine 5'-phosphate => GMP. ATP + Xanthosine 5'-phosphate + Ammonia <=> AMP + Diphosphate + GMP (R01230, EC 6.3.5.2). Catalysed by GMP synthase (glutamine-hydrolysing): guaA (G4Z02_04570). Alternatively: ATP + Xanthosine 5'-phosphate + L-Glutamine + H2O <=> AMP + Diphosphate + GMP + L-Glutamate (R01231, EC 6.3.5.2). Catalysed by GMP synthase (glutamine-hydrolysing): guaA.
3. GMP <=> GDP. ATP + GMP <=> ADP + GDP (R00332, EC 2.7.4.8). Catalysed by guanylate kinase: gmk (G4Z02_07300).
4. GDP <=> GTP. Reaction R00330. No gene is listed for this step.

Pyrimidine deoxyribonucleotide biosynthesis, UDP => dTTP (module M00938, partly present)
1. UDP <=> dUDP. dUDP + Thioredoxin disulfide + H2O <=> Thioredoxin + UDP (R02018, EC 1.17.4.1). Catalysed by ribonucleoside-diphosphate reductase alpha chain: G4Z02_03800.
2. dUDP <=> dUTP. Reaction R02331. No gene is listed for this step.
3. dUTP => dUMP. dUTP + H2O <=> dUMP + Diphosphate (R02100, EC 3.6.1.23). Catalysed by dUTP diphosphatase: dut (G4Z02_06630).
4. dUMP => dTMP. dUMP + 5,10-Methylenetetrahydrofolate <=> Dihydrofolate + dTMP (R02101, EC 2.1.1.45). Catalysed by thymidylate synthase: thyA (G4Z02_08720).
5. dTMP => dTDP. ATP + dTMP <=> ADP + dTDP (R02094, EC 2.7.4.9). Catalysed by dTMP kinase: G4Z02_05525.
6. dTDP <=> dTTP. Reaction R02093. No gene is listed for this step.

Adenine ribonucleotide biosynthesis, IMP => ADP,ATP (module M00049, partly present)
1. IMP => N6-(1,2-Dicarboxyethyl)-AMP. GTP + IMP + L-Aspartate <=> GDP + Orthophosphate + N6-(1,2-Dicarboxyethyl)-AMP (R01135, EC 6.3.4.4). Catalysed by adenylosuccinate synthase: G4Z02_03935.
2. N6-(1,2-Dicarboxyethyl)-AMP => AMP. N6-(1,2-Dicarboxyethyl)-AMP <=> Fumarate + AMP (R01083, EC 4.3.2.2). Catalysed by adenylosuccinate lyase: purB (G4Z02_03860).
3. AMP <=> ADP. ATP + AMP <=> 2 ADP (R00127, EC 2.7.4.3). Catalysed by adenylate kinase: G4Z02_05370.
4. ADP <=> ATP. Reaction R00331. No gene is listed for this step.

Pyrimidine ribonucleotide biosynthesis, UMP => UDP/UTP,CDP/CTP (module M00052, partly present)
1. UMP <=> UDP. ATP + UMP <=> ADP + UDP (R00158, EC 2.7.4.22). Catalysed by uridylate kinase: G4Z02_06660.
2. UDP <=> UTP. Reaction R00156. No gene is listed for this step.
3. UTP => CTP. ATP + UTP + Ammonia <=> ADP + Orthophosphate + CTP (R00571, EC 6.3.4.2). Catalysed by CTP synthase: G4Z02_04230. Alternatively: ATP + UTP + L-Glutamine + H2O <=> ADP + Orthophosphate + CTP + L-Glutamate (R00573, EC 6.3.4.2). Catalysed by CTP synthase: G4Z02_04230.
4. CTP <=> CDP. Reaction R00570. No gene is listed for this step.

Further reactions
* ADP => dADP. dADP + Thioredoxin disulfide + H2O <=> Thioredoxin + ADP (R02017, EC 1.17.4.1). Catalysed by ribonucleoside-diphosphate reductase alpha chain: G4Z02_03800.
* GDP => dGDP. dGDP + Thioredoxin disulfide + H2O <=> GDP + Thioredoxin (R02019, EC 1.17.4.1). Catalysed by ribonucleoside-diphosphate reductase alpha chain: G4Z02_03800.
* CDP => dCDP. dCDP + Thioredoxin disulfide + H2O <=> Thioredoxin + CDP (R02024, EC 1.17.4.1). Catalysed by ribonucleoside-diphosphate reductase alpha chain: G4Z02_03800.
* Inosine <=> Hypoxanthine. Inosine + Orthophosphate <=> Hypoxanthine + alpha-D-Ribose 1-phosphate (R01863, EC 2.4.2.1). Catalysed by purine-nucleoside phosphorylase: deoD (G4Z02_08765).
* Guanosine <=> Guanine. Guanosine + Orthophosphate <=> Guanine + alpha-D-Ribose 1-phosphate (R02147, EC 2.4.2.1). Catalysed by purine-nucleoside phosphorylase: deoD.
* Adenine <=> AMP. AMP + Diphosphate <=> Adenine + 5-Phospho-alpha-D-ribose 1-diphosphate (R00190, EC 2.4.2.7). Catalysed by adenine phosphoribosyltransferase: G4Z02_09075.
* Adenine => Hypoxanthine. Adenine + H2O <=> Hypoxanthine + Ammonia (R01244, EC 3.5.4.2). Catalysed by adenine deaminase: ade (G4Z02_01130).
* Hypoxanthine => IMP. IMP + Diphosphate <=> Hypoxanthine + 5-Phospho-alpha-D-ribose 1-diphosphate (R01132, EC 2.4.2.8). Catalysed by hypoxanthine phosphoribosyltransferase: hpt (G4Z02_04290).
* GMP => IMP. IMP + Ammonia + NADP+ <=> GMP + NADPH + H+ (R01134, EC 1.7.1.7). Catalysed by GMP reductase: G4Z02_02330.
* Deoxyguanosine <=> Guanine. Deoxyguanosine + Orthophosphate <=> Guanine + 2-Deoxy-D-ribose 1-phosphate (R01969, EC 2.4.2.1). Catalysed by purine-nucleoside phosphorylase: deoD.
* Guanine => GMP. GMP + Diphosphate <=> Guanine + 5-Phospho-alpha-D-ribose 1-diphosphate (R01229, EC 2.4.2.8). Catalysed by hypoxanthine phosphoribosyltransferase: hpt.
* dGMP <=> dGDP. ATP + dGMP <=> ADP + dGDP (R02090, EC 2.7.4.8). Catalysed by guanylate kinase: gmk.
* Uracil => UMP. UMP + Diphosphate <=> Uracil + 5-Phospho-alpha-D-ribose 1-diphosphate (R00966, EC 2.4.2.9). Catalysed by uracil phosphoribosyltransferase: upp (G4Z02_06505); pyrimidine operon attenuation protein / uracil phosphoribosyltransferase: pyrR (G4Z02_03840).
* Uridine => UMP. ATP + Uridine <=> ADP + UMP (R00964, EC 2.7.1.48). Catalysed by uridine kinase: udk (G4Z02_07640).
* Uridine => UMP. GTP + Uridine <=> GDP + UMP (R00968, EC 2.7.1.48). Catalysed by uridine kinase: udk.
* Uridine => Uracil. Uridine + H2O <=> Uracil + D-Ribose (R01080, EC 3.2.2.8). Catalysed by ribosylpyrimidine nucleosidase: G4Z02_00365.
* Uridine <=> Uracil. Uridine + Orthophosphate <=> Uracil + alpha-D-Ribose 1-phosphate (R01876, EC 2.4.2.2). Catalysed by pyrimidine-nucleoside phosphorylase: G4Z02_08700.
* Cytidine => CMP. ATP + Cytidine <=> ADP + CMP (R00513, EC 2.7.1.48). Catalysed by uridine kinase: udk.
* CMP <=> CDP. ATP + CMP <=> ADP + CDP (R00512, EC 2.7.4.25). Catalysed by CMP/dCMP kinase: G4Z02_07890.
* Cytidine => CMP. GTP + Cytidine <=> GDP + CMP (R00517, EC 2.7.1.48). Catalysed by uridine kinase: udk.
* Cytidine => Uridine. Cytidine + H2O <=> Uridine + Ammonia (R01878, EC 3.5.4.5). Catalysed by cytidine deaminase: cdd (G4Z02_09165).
* Cytidine => Cytosine. Cytidine + H2O <=> Cytosine + D-Ribose (R02137, EC 3.2.2.8). Catalysed by ribosylpyrimidine nucleosidase: G4Z02_00365.
* Cytidine <=> Cytosine. Cytidine + Orthophosphate <=> Cytosine + alpha-D-Ribose 1-phosphate (R02296, EC 2.4.2.2). Catalysed by pyrimidine-nucleoside phosphorylase: G4Z02_08700.
* dCMP => dUMP. dCMP + H2O <=> dUMP + Ammonia (R01663, EC 3.5.4.12). Catalysed by dCMP deaminase: G4Z02_09010.
* dUMP => dUDP. ATP + dUMP <=> ADP + dUDP (R02098, EC 2.7.4.9). Catalysed by dTMP kinase: G4Z02_05525.
* Deoxyuridine => dUMP. ATP + Deoxyuridine <=> ADP + dUMP (R02099, EC 2.7.1.21). Catalysed by thymidine kinase: G4Z02_04400.
* dCMP <=> dCDP. ATP + dCMP <=> ADP + dCDP (R01665, EC 2.7.4.25). Catalysed by CMP/dCMP kinase: G4Z02_07890.
* Deoxycytidine => Deoxyuridine. Deoxycytidine + H2O <=> Deoxyuridine + Ammonia (R02485, EC 3.5.4.5). Catalysed by cytidine deaminase: cdd.
* Thymidine => dTMP. ATP + Thymidine <=> ADP + dTMP (R01567, EC 2.7.1.21). Catalysed by thymidine kinase: G4Z02_04400.
* Thymidine <=> Thymine. Thymidine + Orthophosphate <=> Thymine + 2-Deoxy-D-ribose 1-phosphate (R01570, EC 2.4.2.2). Catalysed by pyrimidine-nucleoside phosphorylase: G4Z02_08700.
* dTTP => dTMP. dTTP + H2O <=> dTMP + Diphosphate (R11323, EC 3.6.1.-). Catalysed by nucleoside triphosphate pyrophosphatase: maf (G4Z02_04310).
* Adenosine <=> Adenine. Adenosine + Orthophosphate <=> Adenine + alpha-D-Ribose 1-phosphate (R01561, EC 2.4.2.1). Catalysed by purine-nucleoside phosphorylase: deoD.
* Xanthine => Xanthosine 5'-phosphate. Xanthosine 5'-phosphate + Diphosphate <=> Xanthine + 5-Phospho-alpha-D-ribose 1-diphosphate (R02142, EC 2.4.2.8). Catalysed by hypoxanthine phosphoribosyltransferase: hpt.
* Xanthosine <=> Xanthine. Xanthosine + Orthophosphate <=> Xanthine + alpha-D-Ribose 1-phosphate (R02297, EC 2.4.2.1). Catalysed by purine-nucleoside phosphorylase: deoD.
* UTP => UMP. UTP + H2O <=> UMP + Diphosphate (R00662, EC 3.6.1.-). Catalysed by nucleoside triphosphate pyrophosphatase: maf.
* CTP => CMP. CTP + H2O <=> CMP + Diphosphate (R00515, EC 3.6.1.-). Catalysed by nucleoside triphosphate pyrophosphatase: maf.
* XTP => Xanthosine 5'-phosphate. XTP + H2O <=> Xanthosine 5'-phosphate + Diphosphate (R02720, EC 3.6.1.66). Catalysed by XTP/dITP diphosphohydrolase: rdgB (G4Z02_07935).
* dITP => 2'-Deoxyinosine 5'-phosphate. dITP + H2O <=> 2'-Deoxyinosine 5'-phosphate + Diphosphate (R03531, EC 3.6.1.66). Catalysed by XTP/dITP diphosphohydrolase: rdgB.
* Deoxyinosine <=> Hypoxanthine. Deoxyinosine + Orthophosphate <=> Hypoxanthine + 2-Deoxy-D-ribose 1-phosphate (R02748, EC 2.4.2.1). Catalysed by purine-nucleoside phosphorylase: deoD.
* dAMP <=> dADP. ATP + dAMP <=> ADP + dADP (R01547, EC 2.7.4.3). Catalysed by adenylate kinase: G4Z02_05370.
* Deoxyadenosine <=> Adenine. Deoxyadenosine + Orthophosphate <=> Adenine + 2-Deoxy-D-ribose 1-phosphate (R02557, EC 2.4.2.1). Catalysed by purine-nucleoside phosphorylase: deoD.
